Cardiolipin Biosynthesis CL(20:2(11Z,14Z)/16:0/20:2(11Z,14Z)/22:5(7Z,10Z,13Z,16Z,19Z)) (SMP0661253)

Organism: Rattus norvegicus
Category: Metabolite Pathway / Metabolic
Propagated by homology from S

Description
Cardiolipin (CL) is an important component of the inner mitochondrial membrane where it constitutes about 20% of the total lipid composition. It is essential for the optimal function of numerous enzymes that are involved in mitochondrial energy metabolism (Wikipedia). Cardiolipin biosynthesis occurs mainly in the mitochondria, but there also exists an alternative synthesis route for CDP-diacylglycerol that takes place in the endoplasmic reticulum. This second route may supplement this pathway. All membrane-localized enzymes are coloured dark green in the image. First, dihydroxyacetone phosphate (or glycerone phosphate) from glycolysis is used by the cytosolic enzyme glycerol-3-phosphate dehydrogenase [NAD(+)] to synthesize sn-glycerol 3-phosphate. Second, the mitochondrial outer membrane enzyme glycerol-3-phosphate acyltransferase esterifies an acyl-group to the sn-1 position of sn-glycerol 3-phosphate to form 1-acyl-sn-glycerol 3-phosphate (lysophosphatidic acid or LPA). Third, the enzyme 1-acyl-sn-glycerol-3-phosphate acyltransferase converts LPA into phosphatidic acid (PA or 1,2-diacyl-sn-glycerol 3-phosphate) by esterifying an acyl-group to the sn-2 position of the glycerol backbone. PA is then transferred to the inner mitochondrial membrane to continue cardiolipin synthesis. Fourth, magnesium-dependent phosphatidate cytidylyltransferase catalyzes the conversion of PA into CDP-diacylglycerol. Fifth, CDP-diacylglycerol--glycerol-3-phosphate 3-phosphatidyltransferase synthesizes phosphatidylglycerophosphate (PGP). Sixth, phosphatidylglycerophosphatase and protein-tyrosine phosphatase dephosphorylates PGP to form phosphatidylglycerol (PG). Last, cardiolipin synthase catalyzes the synthesis of cardiolipin by transferring a phosphatidyl group from a second CDP-diacylglycerol to PG. It requires a divalent metal cation cofactor.

References
PMID 15057822, PMID 22673903, PMID 15489334, PMID 15632090